Inositol phosphate metabolism in Lactococcus garvieae Lg2
Subsystem of AGORA2 Lactococcus garvieae Lg2, a genome-scale metabolic model of Lactococcus garvieae Lg2, version 2.01. It holds 4 reactions and 2 genes.
Reactions are grouped by the subsystem they have in other AGORA2 strains.

1. Myo-Inositol 1-Phosphatase, EC 3.1.3.25
   H2O + 1D-myo-inositol 1-phosphate(2-) -> myo-inositol + phosphate  (cytoplasm)
   Genes: LCGL_RS11705
   Rhea 27673; KEGG R01185; MetaNetX MNXR101570

2. Myo-Inositol 3-Phosphatase, EC 3.1.3.25
   H2O + 1D-myo-inositol 3-phosphate(2-) -> myo-inositol + phosphate  (cytoplasm)
   Genes: LCGL_RS11705
   Rhea 30742; KEGG R01187; MetaNetX MNXR101574

3. Myo-Inositol 4-Phosphatase, EC 3.1.3.25
   H2O + 1D-myo-inositol 4-phosphate(2-) -> myo-inositol + phosphate  (cytoplasm)
   Genes: LCGL_RS11705
   Rhea 30738; KEGG R01186; MetaNetX MNXR101579

4. ATP:1-phosphatidyl-1D-myo-inositol-4-phosphate 5-phosphotransferase
   ATP + 1-phosphatidyl-1D-myo-inositol 4-phosphate(3-) <-> ADP + H+ + phosphatidylinositol 4,5-bisphosphate  (cytoplasm)
   Genes: WP_014024373.1